One subsystem of AGORA2 Escherichia coli O111 H str 11128, a genome-scale metabolic model of Escherichia coli O111 H str 11128, version 2.01: 7 reactions and 10 genes.

reaction | equation | compartment | EC | gene rule | PMID
N-acetylglutamate synthase | Acetyl-CoA + L-glutamate → N-acetyl-L-glutamate(2-) + CoA + H+ | cytosol | 2.3.1.1 | 585396.4.3669_1.peg | -
Acetylornithine deacetylase, reversible | N(2)-acetyl-L-ornithine + H2O ⇌ Acetate + Ornithine | cytosol | 3.5.1.14, 3.5.1.16 | 585396.4.1753_14.peg or 585396.4.2343_10.peg or 585396.4.3491_14.peg or 585396.4.4311.peg | -
ornithine carbamoyltransferase | Carbamoyl phosphate + Ornithine ⇌ L-citrulline + H+ + phosphate | cytosol | 2.1.3.3 | 585396.4.5355_21.peg | -
Ornithine Decarboxylase | H+ + Ornithine → CO2 + Putrescine | cytosol | 4.1.1.17 | ECO111_RS03710 or ECO111_RS19435 | -
Spermidine Synthase | S-Adenosylmethioninamine + Putrescine → 5-Methylthioadenosine + H+ + Spermidine | cytosol | 2.5.1.16 | ECO111_RS00630 | -
N-acetyl-g-glutamyl-phosphate reductase | 2-acetamido-5-oxopentanoate + NADP+ + phosphate ⇌ N-acetyl-L-gamma-glutamyl phosphate(3-) + H+ + NADPH | cytosol | 1.2.1.38 | 585396.4.4962_5.peg | -
L-Glutamate 5-Semialdehyde Dehydratase (Spontaneous) | L-Glutamate 5-semialdehyde → 1-Pyrroline-5-carboxylate + H2O + H+ | cytosol | - | - | -

Genes: 585396.4.3669_1.peg, 585396.4.1753_14.peg, 585396.4.2343_10.peg, 585396.4.3491_14.peg, 585396.4.4311.peg, 585396.4.4962_5.peg, 585396.4.5355_21.peg, ECO111_RS03710, ECO111_RS19435, ECO111_RS00630

Subsystem: Urea cycle